102611.3 (emmamglass/PATHGENN): Terpenoid backbone biosynthesis
Organism: Helicobacter pylori J166
10 reactions and 9 genes.
The model file names no subsystems; reactions are grouped by the subsystem or pathway that their identifiers have in BiGG, VMH, KEGG or MetaCyc, so a group may be only a fragment of its pathway.
Gene identifiers with a prefix, such as heg:HPGAM_07590, appear to be sequence matches in KEGG and can belong to other species.

1. Cdp-Me Kinase (rxn27525_c), EC 2.7.1.148
   4--cytidine5-diphospho-2-C-methyl-D-erythritol + ATP <=> 2-phospho-4--cytidine5-diphospho-2-C-methyl-D-erythritol + ADP + H+  (cytosol)
   Genes: heg:HPGAM_07590

2. 1-Deoxy-D-xylulose-5-phosphate isomeroreductase (rxn19646_c), EC 1.1.1.267
   2-C-methyl-D-erythritol4-phosphate + NADP <=> 1-deoxy-D-xylulose5-phosphate + NADPH + H+  (cytosol)
   Genes: hph:HPLT_01130

3. 2-C-methyl-D-erythritol 2,4-cyclodiphosphate synthase (rxn28646_c), EC 4.6.1.12
   2-C-methyl-D-erythritol2-4-cyclodiphosphate + CMP => 2-phospho-4--cytidine5-diphospho-2-C-methyl-D-erythritol  (cytosol)
   Genes: hpy:HP1020

4. (E)-4-hydroxy-3-methylbut-2-en-1-yl-diphosphate:oxidized ferredoxin (rxn32619_c), EC 1.17.7.1
   2 H+ + 2-C-methyl-D-erythritol2-4-cyclodiphosphate + 2 Reducedferredoxin <=> H2O + 1-Hydroxy-2-methyl-2-butenyl 4-diphosphate + 2 Oxidizedferredoxin  (cytosol)
   Genes: hca:HPPC18_03010

5. (E)-4-hydroxy-3-methylbut-2-en-1-yl diphosphate reductase (rxn26481_c), EC 1.17.1.2
   1-Hydroxy-2-methyl-2-butenyl 4-diphosphate + NADH + H+ => H2O + NAD + DMAPP  (cytosol)
   Genes: hpl:HPB8_451 or piv:NCTC13079_00754

6. (2E,6E)-farnesyl diphosphate synthetase (rxn38135_c), EC 2.5.1.1
   DMAPP + Isopentenyldiphosphate => PPi + H+ + Geranyldiphosphate  (cytosol)
   Genes: hpi:hp908_0943

7. (2E,6E)-farnesyl diphosphate synthase (rxn38104_c), EC 2.5.1.10
   Isopentenyldiphosphate + Geranyldiphosphate => Farnesyldiphosphate + PPi + H+  (cytosol)
   Genes: hpi:hp908_0943

8. (2E,6E)-Farnesyl-Diphosphate:Isopentenyl-Diphosphate Farnesyltranstransferase (Adding 5 Isopentenyl Units) (rxn09037_c), EC 2.5.1.90
   5 Isopentenyldiphosphate + Farnesyldiphosphate => 5 PPi + 5 H+ + Farnesylfarnesylgeraniol  (cytosol)
   Genes: hen:HPSNT_01395

9. (E)-4-hydroxy-3-methylbut-2-en-1-yl diphosphate reductase (rxn19956_c), EC 1.17.1.2
   NADPH + H+ + 1-Hydroxy-2-methyl-2-butenyl 4-diphosphate => H2O + NADP + Isopentenyldiphosphate  (cytosol)
   Genes: hpl:HPB8_451 or piv:NCTC13079_00754

10. Di-Trans,Poly-Cis-Decaprenyl-Diphosphate:Isopentenyl-Diphosphate (rxn32376_c), EC 2.5.1.31
   trans,trans,cis-Geranylgeranyl diphosphate + 7 Isopentenyldiphosphate => Bactoprenyl diphosphate + 7 PPi + 7 H+  (cytosol)
   Genes: hpi:hp908_1221

Genes: heg:HPGAM_07590, hpi:hp908_0943, hph:HPLT_01130, hpl:HPB8_451, piv:NCTC13079_00754, hpy:HP1020, hca:HPPC18_03010, hpi:hp908_1221, hen:HPSNT_01395